# Ribosome - Halomonas sp. M1
KEGG pathway hamz03010
Organism: Halomonas sp. M1 (Prokaryotes > Bacteria > other Gammaproteobacteria > Halomonas)
Derived from the reference map by orthology, which does not show that the pathway is active here.
Only part of this genome's gene assignments is listed here.
Class: Genetic Information Processing > Translation

Genes
  rplA (P8S55_12230): large subunit ribosomal protein L1 [K02863]
  rplJ (P8S55_12235): large subunit ribosomal protein L10 [K02864]
  rplK (P8S55_12225): large subunit ribosomal protein L11 [K02867]
  rplN (P8S55_12330): large subunit ribosomal protein L14 [K02874]
  rplO (P8S55_12375): large subunit ribosomal protein L15 [K02876]
  rplP (P8S55_12315): large subunit ribosomal protein L16 [K02878]
  rplQ (P8S55_12410): large subunit ribosomal protein L17 [K02879]
  rplR (P8S55_12360): large subunit ribosomal protein L18 [K02881]
  rplT (P8S55_01525): large subunit ribosomal protein L20 [K02887]
  rplU (P8S55_12785): large subunit ribosomal protein L21 [K02888]
  rplV (P8S55_12305): large subunit ribosomal protein L22 [K02890]
  rplW (P8S55_12290): large subunit ribosomal protein L23 [K02892]
  rplX (P8S55_12335): large subunit ribosomal protein L24 [K02895]
  rpmA (P8S55_12790): large subunit ribosomal protein L27 [K02899]
  rpmB (P8S55_13885): large subunit ribosomal protein L28 [K02902]
  rpmC (P8S55_12320): large subunit ribosomal protein L29 [K02904]
  rplC (P8S55_12280): large subunit ribosomal protein L3 [K02906]
  rpmD (P8S55_12370): large subunit ribosomal protein L30 [K02907]
  rpmE (P8S55_07870): large subunit ribosomal protein L31 [K02909]
  rpmF (P8S55_03795): large subunit ribosomal protein L32 [K02911]
  rpmG (P8S55_13890): large subunit ribosomal protein L33 [K02913]
  rpmH (P8S55_11345): large subunit ribosomal protein L34 [K02914]
  rpmI (P8S55_01520): large subunit ribosomal protein L35 [K02916]
  rpmJ (P8S55_12385): large subunit ribosomal protein L36 [K02919]
  rplE (P8S55_12340): large subunit ribosomal protein L5 [K02931]
  rplL (P8S55_12240): large subunit ribosomal protein L7/L12 [K02935]
  rplI (P8S55_16350): large subunit ribosomal protein L9 [K02939]
  rpsA (P8S55_02525): small subunit ribosomal protein S1 [K02945]
  rpsK (P8S55_12395): small subunit ribosomal protein S11 [K02948]
  rpsL (P8S55_12255): small subunit ribosomal protein S12 [K02950]
  rpsM (P8S55_12390): small subunit ribosomal protein S13 [K02952]
  rpsN (P8S55_12345): small subunit ribosomal protein S14 [K02954]
  rpsO (P8S55_13075): small subunit ribosomal protein S15 [K02956]
  rpsP (P8S55_13725): small subunit ribosomal protein S16 [K02959]
  rpsQ (P8S55_12325): small subunit ribosomal protein S17 [K02961]
  rpsR (P8S55_16340): small subunit ribosomal protein S18 [K02963]
  rpsS (P8S55_12300): small subunit ribosomal protein S19 [K02965]
  rpsB (P8S55_13960): small subunit ribosomal protein S2 [K02967]
  rpsU (P8S55_15550): small subunit ribosomal protein S21 [K02970]
  rpsC (P8S55_12310): small subunit ribosomal protein S3 [K02982]
  rpsD (P8S55_12400): small subunit ribosomal protein S4 [K02986]
  rpsE (P8S55_12365): small subunit ribosomal protein S5 [K02988]
  rpsF (P8S55_16335): small subunit ribosomal protein S6 [K02990]
  rpsG (P8S55_12260): small subunit ribosomal protein S7 [K02992]
  rpsH (P8S55_12350): small subunit ribosomal protein S8 [K02994]
  rpsI (P8S55_04045): small subunit ribosomal protein S9 [K02996]
